Citrus_clementina_SEED_model (dengxiao01/model_contorl), a genome-scale metabolic model of Citrus x clementina: subsystems with one or two reactions
The model file names no subsystems; reactions are grouped by the subsystem or pathway that their identifiers have in BiGG, VMH, KEGG or MetaCyc, so a group may be only a fragment of its pathway.

pyruvate fermentation to ethanol II
- Pyruvate + H+ -> CO2 + Acetaldehyde in the cytosol_0. pyruvate carboxy lyase acetaldehyde forming (EC 4.1.1.1), encoded by Ciclev10011317m or Ciclev10014703m.

Fatty Acid Degradation
- 2 Acetyl-CoA <-> CoA + Acetoacetyl-CoA in the cytosol_0. Acetyl-CoA:acetyl-CoA C-acetyltransferase (EC 2.3.1.9), encoded by Ciclev10004931m or Ciclev10020068m or Ciclev10015452m or Ciclev10015403m.
- 2 Acetyl-CoA <-> CoA + Acetoacetyl-CoA in the peroxisome_0. Acetyl-CoA:acetyl-CoA C-acetyltransferase (EC 2.3.1.9), encoded by Ciclev10004931m or Ciclev10020068m or Ciclev10015452m or Ciclev10015403m.

superpathway of chorismate metabolism
- H2O + GTP -> Formate + H+ + 7,8-Dihydroneopterin 3'-triphosphate in the cytosol_0. GTP 7,8-8,9-dihydrolase (EC 3.5.4.16), encoded by Ciclev10020030m.

S-methyl-L-methionine cycle
- S-Adenosyl-L-methionine + L-Methionine <-> S-Adenosyl-homocysteine + S-Methyl-L-methionine in the cytosol_0. S-Adenosyl-L-methionine:L-methionine S-methyltransferase (EC 2.1.1.12), encoded by Ciclev10000109m.

Glycerophospholipid metabolism
- NAD + Glycerol-3-phosphate <-> NADH + H+ + Glycerone-phosphate in the cytosol_0. sn-Glycerol-3-phosphate:NAD+ 2-oxidoreductase (EC 1.1.1.8, 1.1.1.94), encoded by Ciclev10015567m or Ciclev10031445m or Ciclev10004929m or Ciclev10031473m.
- NAD + Glycerol-3-phosphate <-> NADH + H+ + Glycerone-phosphate in the stroma_0. sn-Glycerol-3-phosphate:NAD+ 2-oxidoreductase (EC 1.1.1.8, 1.1.1.94), encoded by Ciclev10015567m or Ciclev10031445m or Ciclev10004929m or Ciclev10031473m.

Fatty acid elongation
- H2O + Palmitoyl-CoA -> CoA + H+ + Palmitate in the peroxisome_0. Palmitoyl-CoA hydrolase (EC 3.1.2.2, 3.1.2.22), encoded by Ciclev10020242m.

Amino sugar and nucleotide sugar metabolism
- H+ + UDPglucuronate -> CO2 + UDP-apiose in the cytosol_0. UDP D glucuronate carboxy lyase UDP D apiose forming (EC 4.1.1.-), encoded by Ciclev10028621m.
- PPi + UDPgalacturonate <-> UTP + D-Galacturonate 1-phosphate in the cytosol_0. UTP:1-Phospho-alpha-D-galacturonate uridylyltransferase (EC 2.7.7.-), encoded by Ciclev10000592m.

N-glucosylnicotinate metabolism
- UDP-glucose + H+ + Niacin <-> UDP + N-Glucosylnicotinate in the cytosol_0. UDPglucose:nicotinate N-glucosyltransferase (EC 2.4.1.196), encoded by unknown gene.

Synthesis and degradation of ketone bodies
- H2O + Acetyl-CoA + Acetoacetyl-CoA -> CoA + H+ + HMG-CoA in the cytosol_0. acetyl CoA acetoacetyl CoA C acetyltransferase thioester hydrolysing carboxymethyl forming (EC 2.3.3.10, 4.1.3.5), encoded by Ciclev10020042m.

Tyrosine metabolism
- O2 + L-Dopa -> H+ + 4-(L-Alanin-3-yl)-2-hydroxy-cis,cis-muconate 6-semialdehyde in the cytosol_0. 3 4 Dihydroxy L phenylalanine oxygen 4 5 oxidoreductase recyclizing (EC 1.13.11.-, 1.13.11.29), encoded by Ciclev10026292m or Ciclev10026119m or Ciclev10027116m.

L-lysine biosynthesis I
- Pyruvate + L-Aspartate4-semialdehyde -> 2 H2O + H+ + Dihydrodipicolinate in the stroma_0. L Aspartate 4 semialdehyde hydro lyase adding pyruvate and cyclizing d0 (EC 4.2.1.52), encoded by Ciclev10001621m.

beta-Alanine metabolism
- ATP + beta-Alanine + Pantoate -> PPi + AMP + 2 H+ + PAN in the cytosol_0. Pantoate beta alanine ligase AMP forming (EC 6.3.2.1), encoded by Ciclev10021316m.

ATP biosynthesis
- ADP [mitochondria_0] + Phosphate [mitochondria_0] + 4 H+ [mitochondria_IMMem_0] -> H2O [mitochondria_0] + ATP [mitochondria_0] + 3 H+ [mitochondria_0]. F1 ATPase j0 (EC 3.6.3.14, 7.1.2.2), encoded by Ciclev10015332m or Ciclev10022328m or Ciclev10026787m or Ciclev10021169m.

superpathway of histidine, purine, and pyrimidine biosynthesis
- S-Dihydroorotate + Ubiquinone-8 -> Orotate + Ubiquinol-8 in the mitochondria_0. S dihydroorotate quinone oxidoreductase m0 (EC 1.3.3.1, 1.3.5.2), encoded by Ciclev10031476m.

sporopollenin precursors biosynthesis
- H2O + Lauroyl-CoA -> CoA + H+ + ddca in the peroxisome_0. lauroyl CoA hydrolase x0 (EC 3.1.2.2), encoded by Ciclev10020242m.

Biosynthesis of unsaturated fatty acids
- H2O + strcoa -> CoA + H+ + ocdca in the peroxisome_0. Stearoyl CoA hydrolase x0 (EC 3.1.2.2), encoded by Ciclev10020242m.

glycerol-3-phosphate to cytochrome bo oxidase electron transfer
- Glycerol-3-phosphate + Ubiquinone-8 -> Glycerone-phosphate + Ubiquinol-8 in the mitochondria_0. sn glycerol 3 phosphate ubiquinone 8 oxidoreductase m0 (EC 1.1.5.3, 1.1.99.5), encoded by Ciclev10030963m.

L-methionine salvage from L-homocysteine
- Homocysteine + S-Methyl-L-methionine -> 2 L-Methionine + H+ in the cytosol_0. S methylmethionine homocysteine transmethylase (EC 2.1.1.10), encoded by Ciclev10020605m or Ciclev10005328m or Ciclev10032092m.

aerobic respiration I (cytochrome c)
- Succinate + Ubiquinone-8 -> Fumarate + Ubiquinol-8 in the mitochondria_0. fumarate reductase complex ie FRD involved in anaerobic respiration repressed in aerobic respiration m0 (EC 1.3.5.1, 1.3.99.1), encoded by Ciclev10025149m or (Ciclev10016181m or Ciclev10027338m) or Ciclev10029485m or Ciclev10024649m.

Galactose metabolism
- ATP + alpha-D-Galactose -> ADP + H+ + D-Galactose 1-phosphate in the mitochondria_0. ATP:D-galactose 1-phosphotransferase (EC 2.7.1.6), encoded by Ciclev10014962m or Ciclev10008086m or Ciclev10025452m.
- UDP-galactose -> UDP-glucose in the cytosol_0. Galactowaldenase (EC 5.1.3.2), encoded by Ciclev10001690m or Ciclev10020919m or Ciclev10020907m.

Ascorbate and aldarate metabolism
- O2 + L-Inositol -> H2O + H+ + beta-D-Glucuronic acid in the cytosol_0. myo Inositol oxygen oxidoreductase (EC 1.13.99.1), encoded by Ciclev10010267m or Ciclev10005543m or Ciclev10026154m or Ciclev10008962m.
- O2 + L-Inositol -> H2O + H+ + beta-D-Glucuronic acid in the nucleus_0. myo Inositol oxygen oxidoreductase n0 (EC 1.13.99.1), encoded by Ciclev10010267m or Ciclev10005543m or Ciclev10026154m or Ciclev10008962m.

Fructose and mannose metabolism
- PPi + 6-O-phosphonato-beta-D-fructofuranose <-> Phosphate + H+ + 1,6-di-O-phosphonato-beta-D-fructofuranose in the cytosol_0. diphosphate beta D fructose 6 phosphate 1 phosphotransferase (EC 2.7.1.90), encoded by Ciclev10000595m or Ciclev10014760m or Ciclev10014750m or Ciclev10017788m.
- PPi + 6-O-phosphonato-beta-D-fructofuranose <-> Phosphate + H+ + 1,6-di-O-phosphonato-beta-D-fructofuranose in the stroma_0. diphosphate beta D fructose 6 phosphate 1 phosphotransferase d0 (EC 2.7.1.90), encoded by Ciclev10000595m or Ciclev10014760m or Ciclev10014750m or Ciclev10017788m.

biotin biosynthesis I
- 2 S-Adenosyl-L-methionine + L-Cysteine + Dethiobiotin -> L-Alanine + 2 L-Methionine + BIOT + 2 5'-Deoxyadenosine in the cytosol_0. biotin synthase (EC 2.8.1.6), encoded by Ciclev10025572m.
- 2 S-Adenosyl-L-methionine + L-Cysteine + Dethiobiotin -> L-Alanine + 2 L-Methionine + BIOT + 2 5'-Deoxyadenosine in the mitochondria_0. biotin synthase m0 (EC 2.8.1.6), encoded by Ciclev10008139m or (Ciclev10024062m or Ciclev10020553m or Ciclev10024495m) or Ciclev10025572m.

superpathway of cytosolic glycolysis (plants), pyruvate dehydrogenase and TCA cycle
- NAD + CoA + 2-Oxoglutarate <-> NADH + CO2 + Succinyl-CoA in the mitochondria_0. 2-Oxoglutarate dehydrogenase complex (EC 1.2.1.M9, 1.2.4.2, 1.8.1.4), encoded by Ciclev10004793m or (Ciclev10008189m or Ciclev10017966m) or (Ciclev10018656m or Ciclev10030605m).

superpathway of purine nucleotides de novo biosynthesis II
- ADP + 2 H+ + Red-Thioredoxin -> H2O + dADP + Ox-Thioredoxin in the cytosol_0. ADPREDUCT-RXN (EC 1.17.4.1), encoded by (Ciclev10030727m or Ciclev10027252m or Ciclev10000379m) or (Ciclev10026060m or Ciclev10032088m).
- GDP + 2 H+ + Red-Thioredoxin -> H2O + dGDP + Ox-Thioredoxin in the cytosol_0. GDPREDUCT-RXN (EC 1.17.4.1), encoded by (Ciclev10030727m or Ciclev10027252m or Ciclev10000379m) or (Ciclev10026060m or Ciclev10032088m).

pyrimidine deoxyribonucleotides de novo biosynthesis III
- 2 H+ + CDP + Red-Thioredoxin -> H2O + dCDP + Ox-Thioredoxin in the cytosol_0. CDPREDUCT-RXN (EC 1.17.4.1), encoded by (Ciclev10030727m or Ciclev10027252m or Ciclev10000379m) or (Ciclev10026060m or Ciclev10032088m).
- UDP + 2 H+ + Red-Thioredoxin -> H2O + dUDP + Ox-Thioredoxin in the cytosol_0. UDPREDUCT-RXN (EC 1.17.4.1), encoded by (Ciclev10030727m or Ciclev10027252m or Ciclev10000379m) or (Ciclev10026060m or Ciclev10032088m).

L-methionine biosynthesis II (plants)
- L-Cysteine + O-Phospho-L-homoserine <-> Phosphate + (2R)-2-azaniumyl-4-{[(2R)-2-azaniumyl-2-carboxylatoethyl]sulfanyl}butanoate in the cytosol_0. CYSPH-RXN (EC 2.5.1.-), encoded by Ciclev10011434m.
- L-Cysteine + O-Phospho-L-homoserine <-> Phosphate + (2R)-2-azaniumyl-4-{[(2R)-2-azaniumyl-2-carboxylatoethyl]sulfanyl}butanoate in the stroma_0. CYSPH-RXN (EC 2.5.1.-), encoded by Ciclev10011434m.

nitrate reduction II (assimilatory)
- 8 H+ + Nitrite + 6 Reduced-ferredoxins -> 2 H2O + NH3 + 6 Oxidized-ferredoxins in the stroma_0. ferredoxin nitrite reductase d0 (EC 1.7.7.1), encoded by Ciclev10028067m.

superpathway of ammonia assimilation (plants)
- 2 L-Glutamate + 2 Oxidized-ferredoxins <-> 2-Oxoglutarate + L-Glutamine + 2 H+ + 2 Reduced-ferredoxins in the stroma_0. ferredoxin dependent glutamate synthase d0 (EC 1.4.7.1), encoded by Ciclev10004137m.
- 2 L-Glutamate + 2 Oxidized-ferredoxins <-> 2-Oxoglutarate + L-Glutamine + 2 H+ + 2 Reduced-ferredoxins in the mitochondria_0. ferredoxin dependent glutamate synthase m0 (EC 1.4.7.1), encoded by Ciclev10004137m.

mannitol degradation II
- ATP + MANNOSE -> ADP + H+ + D-mannose-6-phosphate in the mitochondria_0. mannokinase_m0 (EC 2.7.1.7), encoded by Ciclev10014962m or Ciclev10008086m or Ciclev10025452m.

mixed acid fermentation
- Phosphate + Oxaloacetate <-> Phosphoenolpyruvate + H2CO3 in the cytosol_0. phosphate oxaloacetate carboxy lyase phosphorylating (EC 4.1.1.31), encoded by Ciclev10030580m or Ciclev10014164m or Ciclev10018719m.

pyridoxal 5'-phosphate biosynthesis II
- L-Glutamine + ribose-5-phosphate + Glyceraldehyde3-phosphate -> 3 H2O + Phosphate + Pyridoxal phosphate + L-Glutamate + H+ in the cytosol_0. pyridoxal 5 phosphate synthase glutamine hydrolyzing (EC 4.3.3.6), encoded by Ciclev10029093m or (Ciclev10028683m or Ciclev10012274m).
- L-Glutamine + ribose-5-phosphate + Glyceraldehyde3-phosphate -> 3 H2O + Phosphate + Pyridoxal phosphate + L-Glutamate + H+ in the nucleus_0. pyridoxal 5 phosphate synthase glutamine hydrolyzing n0 (EC 4.3.3.6), encoded by Ciclev10029093m or (Ciclev10028683m or Ciclev10012274m).

plastoquinol-9 biosynthesis I
- S-Adenosyl-L-methionine + 2-Methyl-6-solanyl-1,4-benzoquinol -> S-Adenosyl-homocysteine + H+ + Plastoquinol-9 in the stroma_0. RXN-2762 (EC 2.1.1.-), encoded by Ciclev10021032m.

UDP-beta-L-arabinose biosynthesis II (from beta-L-arabinose)
- UTP + beta-L-Arabinose 1-phosphate <-> PPi + UDP-L-ARABINOSE in the cytosol_0. RXN-7401 (EC 2.7.7.37), encoded by Ciclev10000592m.

phylloquinol biosynthesis
- 2 H+ + 1-4-Dihydroxy-2-naphthoate + Phytyl diphosphate -> CO2 + PPi + 2-[(2E,7R,11R)-3,7,11,15-tetramethylhexadec-2-en-1-yl]naphthalene-1,4-diol in the stroma_0. RXN-7568 (EC 2.5.1.-), encoded by unknown gene.
- S-Adenosyl-L-methionine + 2-[(2E,7R,11R)-3,7,11,15-tetramethylhexadec-2-en-1-yl]naphthalene-1,4-diol -> S-Adenosyl-homocysteine + 3 H+ + Phytonadiol in the stroma_0. RXN-7569 (EC 2.1.1.329), encoded by Ciclev10032509m.

luteolin biosynthesis
- NADPH + O2 + H+ + 4',5,7-trihydroxyflavan-4-one -> H2O + NADP + Eriodictyol in the cytosol_0. RXN-7652 (EC 1.14.13.21), encoded by Ciclev10019637m.

pyridine nucleotide cycling (plants)
- H+ + Niacin + D-ribulose 1-phosphate <-> Phosphate + Nicotinate D-ribonucleoside in the cytosol_0. RXN-8442 (EC 2.4.2.-), encoded by Ciclev10025298m.

cutin biosynthesis
- NADP + 16-Hydroxypalmitate <-> NADPH + H+ + 16-Oxo-palmitate in the cytosol_0. RXN-9802 (EC 1.1.1.-), encoded by Ciclev10025184m.
- H2O + NADP + 16-Oxo-palmitate <-> NADPH + 2 H+ + 1,16-hexadecanedioate in the cytosol_0. RXN-9803 (EC 1.2.1.-), encoded by unknown gene.

methylerythritol phosphate pathway II
- 2 H+ + 2-C-methyl-D-erythritol2-4-cyclodiphosphate + 2 Reduced-ferredoxins -> H2O + 1-Hydroxy-2-methyl-2-butenyl 4-diphosphate + 2 Oxidized-ferredoxins in the stroma_0. E 4 hydroxy 3 methylbut 2 enyl diphosphate synthase d0 (EC 1.17.7.1), encoded by Ciclev10027881m.

thiazole biosynthesis III (eukaryotes)
- NAD + Glycine + L-Cysteine -> 3 H2O + L-Alanine + Nicotinamide + 2-carboxylate-4-methyl-5-beta-(ethyl adenosine 5-diphosphate) thiazole in the stroma_0. RXNQT-4300, encoded by (Ciclev10015727m or Ciclev10008765m or Ciclev10024231m) or (Ciclev10015727m or Ciclev10008765m or Ciclev10024231m).
- H2O + 2-carboxylate-4-methyl-5-beta-(ethyl adenosine 5-diphosphate) thiazole -> CO2 + AMP + H+ + 4-Methyl-5--2-phosphoethyl-thiazole in the stroma_0. RXNQT-4301, encoded by (Ciclev10015727m or Ciclev10008765m or Ciclev10024231m) or (Ciclev10015727m or Ciclev10008765m or Ciclev10024231m).

assimilatory sulfate reduction II
- 3 H2O + H2S + 6 Oxidized-ferredoxins <-> 6 H+ + Sulfite + 6 Reduced-ferredoxins in the cytosol_0. SULFITE-REDUCTASE-FERREDOXIN-RXN (EC 1.8.7.1), encoded by unknown gene.
- 3 H2O + H2S + 6 Oxidized-ferredoxins <-> 6 H+ + Sulfite + 6 Reduced-ferredoxins in the stroma_0. SULFITE-REDUCTASE-FERREDOXIN-RXN (EC 1.8.7.1), encoded by unknown gene.

ribose phosphorylation
- ATP + beta-D-Ribofuranose -> ADP + H+ + ribose-5-phosphate in the cytosol_0. deoxyribokinase (EC 2.7.1.15), encoded by Ciclev10020632m.
- ATP + beta-D-Ribofuranose -> ADP + H+ + ribose-5-phosphate in the stroma_0. deoxyribokinase_d0 (EC 2.7.1.15), encoded by Ciclev10020632m.

sucrose degradation II (sucrose synthase)
- UDP-glucose + FRUCTOSE <-> UDP + Sucrose in the cytosol_0. sucrose UDP glucosyltransferase (EC 2.4.1.13), encoded by Ciclev10010343m or Ciclev10018889m or Ciclev10011062m or Ciclev10004341m.
- UDP-glucose + FRUCTOSE <-> UDP + Sucrose in the stroma_0. sucrose UDP glucosyltransferase d0 (EC 2.4.1.13), encoded by Ciclev10010343m or Ciclev10018889m or Ciclev10011062m or Ciclev10004341m.

5'-deoxyadenosine degradation I
- Phosphate + H+ + 5'-Deoxyadenosine <-> Adenine + 5-Deoxyribose-1-phosphate in the cytosol_0. 5 deoxyadenosine phosphorylase, encoded by unknown gene.